SRR22360822_bin.23 (ParkinsonLab/Chicken_microbiome): N10-formyl-tetrahydrofolate biosynthesis
Organism: an organism or community that the file does not name
4 reactions and 2 genes.

- NADP + 5-10-Methylenetetrahydrofolate <=> NADPH + 5-10-Methenyltetrahydrofolate in the cytosol. 5,10-methylenetetrahydrofolate:NADP+ oxidoreductase (EC 1.5.1.5), encoded by k141_61894_289_1158.
- H2O + 5-10-Methenyltetrahydrofolate <=> H+ + 10-Formyltetrahydrofolate in the cytosol. 5,10-Methenyltetrahydrofolate 5-hydrolase(decyclizing) (EC 3.5.4.9), encoded by k141_61894_289_1158.
- H2O + Glycine + 5-10-Methylenetetrahydrofolate <=> L-Serine + Tetrahydrofolate in the cytosol. 5,10-Methylenetetrahydrofolate:glycine hydroxymethyltransferase (EC 2.1.2.1), encoded by k141_160248_7950_9167.
- L-Serine + H4MPT => H2O + Glycine + 5,10-Methylenetetrahydromethanopterin in the cytosol. 5,10-methylenetetrahydromethanopterin:glycine hydroxymethyltransferase (EC 2.1.2.1), encoded by k141_160248_7950_9167. Closed in the default model.